Pathway: Biosynthesis of nucleotide sugars - Streptomyces violaceusniger
KEGG pathway svl01250
Organism: Streptomyces violaceusniger (Prokaryotes > Bacteria > Actinomycetota > Streptomyces)
The steps and any description are KEGG's general ones. This genome's genes are matched to them by orthology.
Class: Pathway map

UDP-MurNAc biosynthesis, Fru-6P => UDP-MurNAc (module M00995, complete in this genome):
(1) D-Fructose 6-phosphate => D-Glucosamine 6-phosphate. L-Glutamine + D-Fructose 6-phosphate <=> L-Glutamate + D-Glucosamine 6-phosphate (R00768, EC 2.6.1.16). Catalysed by glutamine---fructose-6-phosphate transaminase (isomerizing): Strvi_0918, Strvi_1562, Strvi_8104.
(2) D-Glucosamine 6-phosphate => alpha-D-Glucosamine 1-phosphate. alpha-D-Glucosamine 1-phosphate <=> D-Glucosamine 6-phosphate (R02060, EC 5.4.2.10). Catalysed by phosphoglucosamine mutase: Strvi_0915.
(3) alpha-D-Glucosamine 1-phosphate => N-Acetyl-alpha-D-glucosamine 1-phosphate. Acetyl-CoA + alpha-D-Glucosamine 1-phosphate <=> CoA + N-Acetyl-alpha-D-glucosamine 1-phosphate (R05332, EC 2.3.1.157). Catalysed by bifunctional UDP-N-acetylglucosamine pyrophosphorylase / glucosamine-1-phosphate N-acetyltransferase: Strvi_1169.
(4) N-Acetyl-alpha-D-glucosamine 1-phosphate => UDP-N-acetyl-alpha-D-glucosamine. UTP + N-Acetyl-alpha-D-glucosamine 1-phosphate <=> Diphosphate + UDP-N-acetyl-alpha-D-glucosamine (R00416, EC 2.7.7.23). Catalysed by bifunctional UDP-N-acetylglucosamine pyrophosphorylase / glucosamine-1-phosphate N-acetyltransferase: Strvi_1169.
(5) UDP-N-acetyl-alpha-D-glucosamine => UDP-N-acetyl-3-(1-carboxyvinyl)-D-glucosamine. Phosphoenolpyruvate + UDP-N-acetyl-alpha-D-glucosamine <=> UDP-N-acetyl-3-(1-carboxyvinyl)-D-glucosamine + Orthophosphate (R00660, EC 2.5.1.7). Catalysed by UDP-N-acetylglucosamine 1-carboxyvinyltransferase: Strvi_2269, Strvi_8309.
(6) UDP-N-acetyl-3-(1-carboxyvinyl)-D-glucosamine => UDP-N-acetylmuramate. UDP-N-acetylmuramate + NAD+ <=> UDP-N-acetyl-3-(1-carboxyvinyl)-D-glucosamine + NADH + H+ (R03191, EC 1.3.1.98). Catalysed by UDP-N-acetylmuramate dehydrogenase: Strvi_0851. Alternatively: UDP-N-acetylmuramate + NADP+ <=> UDP-N-acetyl-3-(1-carboxyvinyl)-D-glucosamine + NADPH + H+ (R03192, EC 1.3.1.98). Catalysed by UDP-N-acetylmuramate dehydrogenase: Strvi_0851.

GDP-Man biosynthesis, Fru-6P => GDP-Man (module M01000, complete in this genome):
(1) D-Fructose 6-phosphate <=> D-Mannose 6-phosphate. D-Mannose 6-phosphate <=> D-Fructose 6-phosphate (R00772, EC 5.3.1.8). Catalysed by mannose-6-phosphate isomerase: Strvi_8411.
(2) D-Mannose 6-phosphate <=> D-Mannose 1-phosphate (R01818, EC 5.4.2.8). Catalysed by phosphomannomutase: Strvi_8414, Strvi_8539; mannose-1-phosphate guanylyltransferase / phosphomannomutase: Strvi_5692.
(3) D-Mannose 1-phosphate => GDP-mannose. GTP + D-Mannose 1-phosphate <=> Diphosphate + GDP-mannose (R00885, EC 2.7.7.13). Catalysed by mannose-1-phosphate guanylyltransferase: Strvi_8425; mannose-1-phosphate guanylyltransferase / phosphomannomutase: Strvi_5692.

UDP-Gal biosynthesis, Gal => UDP-Gal (module M00554, complete in this genome):
(1) alpha-D-Galactose => alpha-D-Galactose 1-phosphate. ATP + alpha-D-Galactose <=> ADP + alpha-D-Galactose 1-phosphate (R01092, EC 2.7.1.6). Catalysed by galactokinase: Strvi_1150.
(2) alpha-D-Galactose 1-phosphate => UDP-alpha-D-galactose. UDP-glucose + alpha-D-Galactose 1-phosphate <=> D-Glucose 1-phosphate + UDP-alpha-D-galactose (R00955, EC 2.7.7.12). Catalysed by UDPglucose--hexose-1-phosphate uridylyltransferase: Strvi_1148.

ADP-LDmanHep biosynthesis, sedoheptulose-7P => ADP-LDmanHep (module M00064, partly present):
(1) Sedoheptulose 7-phosphate <=> D-glycero-beta-D-manno-Heptose 7-phosphate (R05645, EC 5.3.1.28). Catalysed by D-sedoheptulose 7-phosphate isomerase: Strvi_3451.
(2) D-glycero-beta-D-manno-Heptose 7-phosphate => D-glycero-beta-D-manno-Heptose 1,7-bisphosphate. ATP + D-glycero-beta-D-manno-Heptose 7-phosphate <=> ADP + D-glycero-beta-D-manno-Heptose 1,7-bisphosphate (R05646, EC 2.7.1.167). Catalysed by D-beta-D-heptose 7-phosphate kinase / D-beta-D-heptose 1-phosphate adenosyltransferase: Strvi_3452.
(3) D-glycero-beta-D-manno-Heptose 1,7-bisphosphate => D-glycero-beta-D-manno-Heptose 1-phosphate. D-glycero-beta-D-manno-Heptose 1,7-bisphosphate + H2O <=> D-glycero-beta-D-manno-Heptose 1-phosphate + Orthophosphate (R05647, EC 3.1.3.82). Catalysed by D-glycero-D-manno-heptose 1,7-bisphosphate phosphatase: Strvi_3447.
(4) D-glycero-beta-D-manno-Heptose 1-phosphate => ADP-D-glycero-beta-D-manno-heptose. ATP + D-glycero-beta-D-manno-Heptose 1-phosphate <=> Diphosphate + ADP-D-glycero-beta-D-manno-heptose (R05644, EC 2.7.7.70). Catalysed by D-beta-D-heptose 7-phosphate kinase / D-beta-D-heptose 1-phosphate adenosyltransferase: Strvi_3452.
(5) ADP-D-glycero-beta-D-manno-heptose => ADP-L-glycero-beta-D-manno-heptose. Reaction R05176. No gene is listed for this step.

UDP-Glc biosynthesis, Glc => UDP-Glc (module M00549, partly present):
(1) alpha-D-Glucose => alpha-D-Glucose 6-phosphate. ATP + alpha-D-Glucose <=> ADP + alpha-D-Glucose 6-phosphate (R01786, EC 2.7.1.2). Catalysed by glucokinase: Strvi_2445, Strvi_5825, Strvi_7210, Strvi_8763. Alternatively: Polyphosphate + alpha-D-Glucose <=> Polyphosphate + alpha-D-Glucose 6-phosphate (R02189, EC 2.7.1.63). Catalysed by polyphosphate glucokinase: Strvi_1368.
(2) alpha-D-Glucose 6-phosphate => D-Glucose 1-phosphate. Reaction R00959. No gene is listed for this step.
(3) D-Glucose 1-phosphate => UDP-glucose. UTP + D-Glucose 1-phosphate <=> Diphosphate + UDP-glucose (R00289, EC 2.7.7.9). Catalysed by UTP--glucose-1-phosphate uridylyltransferase: Strvi_1101.

dTDP-L-Rha biosynthesis, Glc-1P => dTDP-L-Rha (module M00793, partly present):
(1) D-Glucose 1-phosphate => dTDP-glucose. dTTP + D-Glucose 1-phosphate <=> Diphosphate + dTDP-glucose (R02328, EC 2.7.7.24). Catalysed by glucose-1-phosphate thymidylyltransferase: Strvi_3793.
(2) dTDP-glucose => dTDP-4-oxo-6-deoxy-D-glucose. dTDP-glucose <=> dTDP-4-oxo-6-deoxy-D-glucose + H2O (R06513, EC 4.2.1.46). Catalysed by dTDP-glucose 4,6-dehydratase: Strvi_3444, Strvi_3794.
(3) dTDP-4-oxo-6-deoxy-D-glucose <=> dTDP-4-dehydro-beta-L-rhamnose (R06514, EC 5.1.3.13). Catalysed by dTDP-4-dehydrorhamnose 3,5-epimerase: Strvi_5617.
(4) dTDP-4-dehydro-beta-L-rhamnose => dTDP-L-rhamnose. Reaction R02777. No gene is listed for this step.

GDP-DDmanHep biosynthesis, sedoheptulose-7P => GDP-DDmanHep (module M01028, partly present):
(1) Sedoheptulose 7-phosphate <=> D-glycero-alpha-D-manno-Heptose 7-phosphate (R09769, EC 5.3.1.28). Catalysed by D-sedoheptulose 7-phosphate isomerase: Strvi_3451.
(2) D-glycero-alpha-D-manno-Heptose 7-phosphate => D-glycero-alpha-D-manno-Heptose 1,7-bisphosphate. Reaction R09770. No gene is listed for this step.
(3) D-glycero-alpha-D-manno-Heptose 1,7-bisphosphate => D-glycero-alpha-D-manno-Heptose 1-phosphate. D-glycero-alpha-D-manno-Heptose 1,7-bisphosphate + H2O <=> D-glycero-alpha-D-manno-Heptose 1-phosphate + Orthophosphate (R09771, EC 3.1.3.83). Catalysed by D-glycero-D-manno-heptose 1,7-bisphosphate phosphatase: Strvi_3447.
(4) D-glycero-alpha-D-manno-Heptose 1-phosphate => GDP-D-glycero-alpha-D-manno-heptose. Reaction R09772. No gene is listed for this step.

Further reactions:
- N-Acetyl-D-mannosamine 6-phosphate => N-Acetylneuraminate 9-phosphate. N-Acetylneuraminate 9-phosphate + Orthophosphate <=> N-Acetyl-D-mannosamine 6-phosphate + Phosphoenolpyruvate + H2O (R04435, EC 2.5.1.56). Catalysed by N-acetylneuraminate synthase: Strvi_8579.
- dTDP-4-oxo-6-deoxy-D-glucose => dTDP-3,4-dioxo-2,6-dideoxy-D-glucose. dTDP-4-oxo-6-deoxy-D-glucose <=> dTDP-3,4-dioxo-2,6-dideoxy-D-glucose + H2O (R05518, EC 4.2.1.159). Catalysed by dTDP-4-dehydro-6-deoxy-alpha-D-glucopyranose 2,3-dehydratase: Strvi_3809.
- dTDP-3,4-dioxo-2,6-dideoxy-D-glucose => dTDP-4-oxo-2,6-dideoxy-D-allose. dTDP-3,4-dioxo-2,6-dideoxy-D-glucose + NADPH + H+ <=> dTDP-4-oxo-2,6-dideoxy-D-allose + NADP+ (R11051, EC 1.1.1.-). Catalysed by NDP-hexose C3-ketoreductase / dTDP-4-oxo-2-deoxy-alpha-D-pentos-2-ene 2,3-reductase: Strvi_3808.
- D-Glucose 1-phosphate => CDP-glucose. CTP + D-Glucose 1-phosphate <=> Diphosphate + CDP-glucose (R00956, EC 2.7.7.33). Catalysed by glucose-1-phosphate cytidylyltransferase: Strvi_5610.
- UDP-N-acetyl-alpha-D-glucosamine => UDP-N-acetyl-2-amino-2-deoxy-D-glucuronate. UDP-N-acetyl-alpha-D-glucosamine + 2 NAD+ + H2O <=> UDP-N-acetyl-2-amino-2-deoxy-D-glucuronate + 2 NADH + 2 H+ (R00421, EC 1.1.1.136). Catalysed by UDP-N-acetyl-D-glucosamine dehydrogenase: Strvi_0958.
- GDP-4-dehydro-6-deoxy-D-mannose => GDP-4-amino-4,6-dideoxy-alpha-D-mannose. GDP-4-amino-4,6-dideoxy-alpha-D-mannose + 2-Oxoglutarate <=> GDP-4-dehydro-6-deoxy-D-mannose + L-Glutamate (R10460, EC 2.6.1.102). Catalysed by perosamine synthetase: Strvi_0201.
- 3-Deoxy-D-manno-octulosonate => CMP-3-deoxy-D-manno-octulosonate. CTP + 3-Deoxy-D-manno-octulosonate <=> Diphosphate + CMP-3-deoxy-D-manno-octulosonate (R03351, EC 2.7.7.38). Catalysed by 3-deoxy-manno-octulosonate cytidylyltransferase (CMP-KDO synthetase): Strvi_2697.
- 1,6-Anhydro-N-acetyl-beta-muramate => N-Acetylmuramic acid 6-phosphate. ATP + 1,6-Anhydro-N-acetyl-beta-muramate + H2O <=> ADP + N-Acetylmuramic acid 6-phosphate (R12755, EC 2.7.1.170). Catalysed by anhydro-N-acetylmuramic acid kinase: Strvi_3907.
- N-Acetyl-D-mannosamine => N-Acetylneuraminate. N-Acetylneuraminate + Orthophosphate <=> N-Acetyl-D-mannosamine + Phosphoenolpyruvate + H2O (R01804, EC 2.5.1.56). Catalysed by N-acetylneuraminate synthase: Strvi_8579.
- UDP-glucose => UDP-glucuronate. UDP-glucose + H2O + 2 NAD+ <=> UDP-glucuronate + 2 NADH + 2 H+ (R00286, EC 1.1.1.22). Catalysed by UDPglucose 6-dehydrogenase: Strvi_5504, Strvi_8436.
- UDP-glucose <=> UDP-alpha-D-galactose (R00291, EC 5.1.3.2). Catalysed by UDP-glucose 4-epimerase: Strvi_0697, Strvi_1054, Strvi_1149, Strvi_2844, Strvi_3816.
- GDP-mannose => GDP-D-mannuronate. GDP-mannose + H2O + 2 NAD+ <=> GDP-D-mannuronate + 2 NADH + 2 H+ (R00880, EC 1.1.1.132). Catalysed by GDP-mannose 6-dehydrogenase: Strvi_5599.
- dTDP-6-deoxy-beta-L-talose <=> dTDP-L-rhamnose (R10279, EC 5.1.3.25). Catalysed by dTDP-L-rhamnose 4-epimerase: Strvi_2325.
- alpha-D-Glucose 6-phosphate <=> D-Fructose 6-phosphate (R13199, EC 5.3.1.9). Catalysed by glucose-6-phosphate isomerase: Strvi_7028.
- D-Fructose => D-Fructose 6-phosphate. ATP + D-Fructose <=> ADP + D-Fructose 6-phosphate (R00760, EC 2.7.1.4). Catalysed by fructokinase: Strvi_7042.

Modules complete in this genome:
- UDP-Gal biosynthesis, Gal => UDP-Gal (M00554)
- UDP-GlcNAc biosynthesis, prokaryotes, Fru-6P => UDP-GlcNAc (M00909)
- UDP-MurNAc biosynthesis, Fru-6P => UDP-MurNAc (M00995)
- GDP-Man biosynthesis, Fru-6P => GDP-Man (M01000)
